A KEGG organism pathway
Organism: Rhodococcus sp. B7740 (Prokaryotes > Bacteria > Actinomycetota > Rhodococcus)
Derived from the reference map by orthology, which does not show that the pathway is active here.

Reaction sequence 1
Step 1: Pyruvate => (S)-2-Acetolactate. (S)-2-Acetolactate + CO2 <=> 2 Pyruvate (R00226, EC 2.2.1.6). Catalysed by acetolactate synthase I/II/III large subunit: NY08_1504; acetolactate synthase I/III small subunit: NY08_1503.
Step 2: (S)-2-Acetolactate <=> 3-Hydroxy-3-methyl-2-oxobutanoic acid (R05071, EC 1.1.1.86). Catalysed by ketol-acid reductoisomerase: NY08_1502.
Step 3: 3-Hydroxy-3-methyl-2-oxobutanoic acid => (R)-2,3-Dihydroxy-3-methylbutanoate. (R)-2,3-Dihydroxy-3-methylbutanoate + NADP+ <=> 3-Hydroxy-3-methyl-2-oxobutanoic acid + NADPH + H+ (R04440, EC 1.1.1.86). Catalysed by ketol-acid reductoisomerase: NY08_1502.
Alternative to steps 2-3: (S)-2-Acetolactate => (R)-2,3-Dihydroxy-3-methylbutanoate. (R)-2,3-Dihydroxy-3-methylbutanoate + NADP+ <=> (S)-2-Acetolactate + NADPH + H+ (R04439, EC 1.1.1.86). Catalysed by ketol-acid reductoisomerase: NY08_1502.
Step 4: (R)-2,3-Dihydroxy-3-methylbutanoate => 3-Methyl-2-oxobutanoic acid. (R)-2,3-Dihydroxy-3-methylbutanoate <=> 3-Methyl-2-oxobutanoic acid + H2O (R04441, EC 4.2.1.9). Catalysed by dihydroxy-acid dehydratase: NY08_1506, NY08_3377.
Step 5: 3-Methyl-2-oxobutanoic acid <=> L-Valine. L-Valine + 2-Oxoglutarate <=> 3-Methyl-2-oxobutanoic acid + L-Glutamate (R01214, EC 2.6.1.42). Catalysed by branched-chain amino acid aminotransferase: NY08_3825, NY08_640.
Step 6: New starting compound: 2-Oxobutanoate => (S)-2-Aceto-2-hydroxybutanoate. Pyruvate + 2-Oxobutanoate <=> (S)-2-Aceto-2-hydroxybutanoate + CO2 (R08648, EC 2.2.1.6). Catalysed by acetolactate synthase I/II/III large subunit: NY08_1504; acetolactate synthase I/III small subunit: NY08_1503.
Step 7: (S)-2-Aceto-2-hydroxybutanoate <=> (R)-3-Hydroxy-3-methyl-2-oxopentanoate (R05069, EC 1.1.1.86). Catalysed by ketol-acid reductoisomerase: NY08_1502.
Step 8: (R)-3-Hydroxy-3-methyl-2-oxopentanoate => (R)-2,3-Dihydroxy-3-methylpentanoate. (R)-2,3-Dihydroxy-3-methylpentanoate + NADP+ <=> (R)-3-Hydroxy-3-methyl-2-oxopentanoate + NADPH + H+ (R05068, EC 1.1.1.86). Catalysed by ketol-acid reductoisomerase: NY08_1502.
Step 9: (R)-2,3-Dihydroxy-3-methylpentanoate => (S)-3-Methyl-2-oxopentanoic acid. (R)-2,3-Dihydroxy-3-methylpentanoate <=> (S)-3-Methyl-2-oxopentanoic acid + H2O (R05070, EC 4.2.1.9). Catalysed by dihydroxy-acid dehydratase: NY08_1506, NY08_3377.
Step 10: (S)-3-Methyl-2-oxopentanoic acid <=> L-Isoleucine. L-Isoleucine + 2-Oxoglutarate <=> (S)-3-Methyl-2-oxopentanoic acid + L-Glutamate (R02199, EC 2.6.1.42). Catalysed by branched-chain amino acid aminotransferase: NY08_3825, NY08_640.

Reaction sequence 2
Step 1: Oxaloacetate + Acetyl-CoA => Citrate. Citrate + CoA <=> Acetyl-CoA + H2O + Oxaloacetate (R00351, EC 2.3.3.1). Catalysed by citrate synthase: NY08_2539, NY08_2544, NY08_2986, NY08_2987.
Step 2: Citrate => Isocitrate. Citrate <=> cis-Aconitate + H2O (R01325, EC 4.2.1.3). Catalysed by aconitate hydratase: NY08_1074. Then: Isocitrate <=> cis-Aconitate + H2O (R01900, EC 4.2.1.3). Catalysed by aconitate hydratase: NY08_1074. Alternatively: Citrate <=> Isocitrate (R01324, EC 4.2.1.3). Catalysed by aconitate hydratase: NY08_1074.
Step 3: Isocitrate => 2-Oxoglutarate. Isocitrate + NADP+ <=> Oxalosuccinate + NADPH + H+ (R01899, EC 1.1.1.42). Catalysed by isocitrate dehydrogenase: NY08_5212. Then: Oxalosuccinate <=> 2-Oxoglutarate + CO2 (R00268, EC 1.1.1.42). Catalysed by isocitrate dehydrogenase: NY08_5212. Alternatively: Isocitrate + NADP+ <=> 2-Oxoglutarate + CO2 + NADPH + H+ (R00267, EC 1.1.1.42). Catalysed by isocitrate dehydrogenase: NY08_5212.

Reaction sequence 3
Step 1: L-Glutamate => N-Acetyl-L-glutamate. Acetyl-CoA + L-Glutamate <=> CoA + N-Acetyl-L-glutamate (R00259, EC 2.3.1.1). Catalysed by amino-acid N-acetyltransferase: NY08_1308; glutamate N-acetyltransferase / amino-acid N-acetyltransferase: NY08_829; amino-acid N-acetyltransferase: NY08_962; N-acetylglutamate synthase: NY08_4570.
Step 2: N-Acetyl-L-glutamate => N-Acetyl-L-glutamate 5-phosphate. ATP + N-Acetyl-L-glutamate <=> ADP + N-Acetyl-L-glutamate 5-phosphate (R02649, EC 2.7.2.8). Catalysed by acetylglutamate kinase: NY08_830.
Step 3: N-Acetyl-L-glutamate 5-phosphate => N-Acetyl-L-glutamate 5-semialdehyde. N-Acetyl-L-glutamate 5-semialdehyde + Orthophosphate + NADP+ <=> N-Acetyl-L-glutamate 5-phosphate + NADPH + H+ (R03443, EC 1.2.1.38). Catalysed by N-acetyl-gamma-glutamyl-phosphate reductase: NY08_828.
Step 4: N-Acetyl-L-glutamate 5-semialdehyde => N-Acetylornithine. N-Acetylornithine + 2-Oxoglutarate <=> N-Acetyl-L-glutamate 5-semialdehyde + L-Glutamate (R02283, EC 2.6.1.11). Catalysed by acetylornithine/N-succinyldiaminopimelate aminotransferase: NY08_831.
Step 5: N-Acetylornithine => L-Ornithine. N-Acetylornithine + H2O <=> Acetate + L-Ornithine (R00669, EC 3.5.1.16). Catalysed by acetylornithine deacetylase: NY08_2296. Alternatively: N-Acetylornithine + L-Glutamate <=> L-Ornithine + N-Acetyl-L-glutamate (R02282, EC 2.3.1.35). Catalysed by glutamate N-acetyltransferase / amino-acid N-acetyltransferase: NY08_829.

Reaction sequence 4
Step 1: 3-Methyl-2-oxobutanoic acid + Acetyl-CoA => alpha-Isopropylmalate. alpha-Isopropylmalate + CoA <=> Acetyl-CoA + 3-Methyl-2-oxobutanoic acid + H2O (R01213, EC 2.3.3.13). Catalysed by 2-isopropylmalate synthase: NY08_3091, NY08_4225.
Step 2: alpha-Isopropylmalate => (2R,3S)-3-Isopropylmalate. alpha-Isopropylmalate <=> 2-Isopropylmaleate + H2O (R03968, EC 4.2.1.33). Catalysed by 3-isopropylmalate/(R)-2-methylmalate dehydratase large subunit: NY08_1491, NY08_3461; 3-isopropylmalate/(R)-2-methylmalate dehydratase small subunit: NY08_1490, NY08_3460. Then: (2R,3S)-3-Isopropylmalate <=> 2-Isopropylmaleate + H2O (R04001, EC 4.2.1.33). Catalysed by 3-isopropylmalate/(R)-2-methylmalate dehydratase large subunit: NY08_1491, NY08_3461; 3-isopropylmalate/(R)-2-methylmalate dehydratase small subunit: NY08_1490, NY08_3460.
Step 3: (2R,3S)-3-Isopropylmalate => 4-Methyl-2-oxopentanoate. (2R,3S)-3-Isopropylmalate + NAD+ <=> (2S)-2-Isopropyl-3-oxosuccinate + NADH + H+ (R04426, EC 1.1.1.85). Catalysed by 3-isopropylmalate dehydrogenase: NY08_1499, NY08_3732, NY08_804. Then: 4-Methyl-2-oxopentanoate + CO2 <=> (2S)-2-Isopropyl-3-oxosuccinate (R01652). Non-enzymatic.

Reaction sequence 5 (genes listed for only part of it)
Step 1: L-Aspartate => 4-Phospho-L-aspartate. ATP + L-Aspartate <=> ADP + 4-Phospho-L-aspartate (R00480, EC 2.7.2.4). Catalysed by aspartate kinase: NY08_4228.
Step 2: 4-Phospho-L-aspartate => L-Aspartate 4-semialdehyde. L-Aspartate 4-semialdehyde + Orthophosphate + NADP+ <=> 4-Phospho-L-aspartate + NADPH + H+ (R02291, EC 1.2.1.11). Catalysed by aspartate-semialdehyde dehydrogenase: NY08_4229.
Step 3: L-Aspartate 4-semialdehyde => L-2,4-Diaminobutanoate. L-Glutamate + L-Aspartate 4-semialdehyde <=> 2-Oxoglutarate + L-2,4-Diaminobutanoate (R06977, EC 2.6.1.76). Catalysed by diaminobutyrate-2-oxoglutarate transaminase: NY08_417.
Step 4: L-2,4-Diaminobutanoate => N(gamma)-Acetyldiaminobutyrate. Reaction R06978. No gene is listed for this step.
Step 5: N(gamma)-Acetyldiaminobutyrate => Ectoine. N(gamma)-Acetyldiaminobutyrate <=> H2O + Ectoine (R06979, EC 4.2.1.108). Catalysed by L-ectoine synthase: NY08_416.

Reaction sequence 6 (genes listed for only part of it)
Step 1: Pyruvate => (R)-2-Methylmalate. Reaction R07399. No gene is listed for this step.
Step 2: (R)-2-Methylmalate => 2-Methylmaleate. (R)-2-Methylmalate <=> 2-Methylmaleate + H2O (R03896, EC 4.2.1.35). Catalysed by 3-isopropylmalate/(R)-2-methylmalate dehydratase large subunit: NY08_1491, NY08_3461; 3-isopropylmalate/(R)-2-methylmalate dehydratase small subunit: NY08_1490, NY08_3460.
Step 3: 2-Methylmaleate => D-erythro-3-Methylmalate. 2-Methylmaleate + H2O <=> D-erythro-3-Methylmalate (R03898, EC 4.2.1.35). Catalysed by 3-isopropylmalate/(R)-2-methylmalate dehydratase large subunit: NY08_1491, NY08_3461; 3-isopropylmalate/(R)-2-methylmalate dehydratase small subunit: NY08_1490, NY08_3460.
Step 4: D-erythro-3-Methylmalate => 2-Oxobutanoate. 2-Oxobutanoate + CO2 + NADH + H+ <=> D-erythro-3-Methylmalate + NAD+ (R00994, EC 1.1.1.85). Catalysed by 3-isopropylmalate dehydrogenase: NY08_1499, NY08_3732, NY08_804.

Further reactions
2-Oxoglutarate <=> L-Glutamate. L-Alanine + 2-Oxoglutarate <=> Pyruvate + L-Glutamate (R00258, EC 2.6.1.2). Catalysed by alanine-synthesizing transaminase: NY08_2879, NY08_3563.
2-Oxoglutarate => Succinyl-CoA. 2-Oxoglutarate + CoA + NAD+ <=> Succinyl-CoA + CO2 + NADH + H+ (R08549, EC 1.2.1.105). Catalysed by dihydrolipoyl dehydrogenase: NY08_4084, NY08_4633; multifunctional 2-oxoglutarate metabolism enzyme: NY08_5093.
2-Oxoadipate => Glutaryl-CoA. 2-Oxoadipate + CoA + NAD+ <=> Glutaryl-CoA + CO2 + NADH + H+ (R01933, EC 1.2.1.-). Catalysed by dihydrolipoyl dehydrogenase: NY08_4084, NY08_4633.
2-Oxoadipate <=> L-2-Aminoadipate. L-2-Aminoadipate + 2-Oxoglutarate <=> 2-Oxoadipate + L-Glutamate (R01939, EC 2.6.1.39). Catalysed by 2-aminoadipate transaminase: NY08_1748, NY08_429.
Pyruvate => Acetyl-CoA. Pyruvate + CoA + NAD+ <=> Acetyl-CoA + CO2 + NADH + H+ (R00209, EC 1.2.1.104). Catalysed by pyruvate dehydrogenase E1 component: NY08_3125, NY08_588; dihydrolipoyl dehydrogenase: NY08_4084, NY08_4633; pyruvate dehydrogenase E2 component (dihydrolipoyllysine-residue acetyltransferase): NY08_636.
3-Methyl-2-oxobutanoic acid => 2-Methylpropanoyl-CoA. 3-Methyl-2-oxobutanoic acid + CoA + NAD+ <=> 2-Methylpropanoyl-CoA + CO2 + NADH + H+ (R01210, EC 1.2.1.25). Catalysed by 2-oxoisovalerate dehydrogenase E1 component subunit alpha: NY08_1995, NY08_4087; 2-oxoisovalerate dehydrogenase E1 component subunit beta: NY08_1994, NY08_4086; dihydrolipoyl dehydrogenase: NY08_4084, NY08_4633; 2-oxoisovalerate dehydrogenase E2 component (dihydrolipoyl transacylase): NY08_1993, NY08_4085; 2-oxoisovalerate dehydrogenase E1 component: NY08_1992.
2-Oxobutanoate <=> (S)-2-Aminobutanoate. (S)-2-Aminobutanoate + 2-Oxoglutarate <=> 2-Oxobutanoate + L-Glutamate (R10991, EC 2.6.1.42). Catalysed by branched-chain amino acid aminotransferase: NY08_3825, NY08_640.
(S)-3-Methyl-2-oxopentanoic acid => (S)-2-Methylbutanoyl-CoA. (S)-3-Methyl-2-oxopentanoic acid + CoA + NAD+ <=> (S)-2-Methylbutanoyl-CoA + CO2 + NADH + H+ (R03171, EC 1.2.1.25). Catalysed by 2-oxoisovalerate dehydrogenase E1 component subunit alpha: NY08_1995, NY08_4087; 2-oxoisovalerate dehydrogenase E1 component subunit beta: NY08_1994, NY08_4086; dihydrolipoyl dehydrogenase: NY08_4084, NY08_4633; 2-oxoisovalerate dehydrogenase E2 component (dihydrolipoyl transacylase): NY08_1993, NY08_4085; 2-oxoisovalerate dehydrogenase E1 component: NY08_1992.
alpha-Isopropylmalate => (2R,3S)-3-Isopropylmalate. (2R,3S)-3-Isopropylmalate <=> alpha-Isopropylmalate (R10170, EC 4.2.1.33). Catalysed by 3-isopropylmalate/(R)-2-methylmalate dehydratase large subunit: NY08_1491, NY08_3461; 3-isopropylmalate/(R)-2-methylmalate dehydratase small subunit: NY08_1490, NY08_3460.
(2R,3S)-3-Isopropylmalate => 4-Methyl-2-oxopentanoate. (2R,3S)-3-Isopropylmalate + NAD+ <=> 4-Methyl-2-oxopentanoate + CO2 + NADH + H+ (R10052, EC 1.1.1.85). Catalysed by 3-isopropylmalate dehydrogenase: NY08_1499, NY08_3732, NY08_804.
4-Methyl-2-oxopentanoate <=> L-Leucine. L-Leucine + 2-Oxoglutarate <=> 4-Methyl-2-oxopentanoate + L-Glutamate (R01090, EC 2.6.1.42). Catalysed by branched-chain amino acid aminotransferase: NY08_3825, NY08_640.
4-Methyl-2-oxopentanoate => 3-Methylbutanoyl-CoA. 4-Methyl-2-oxopentanoate + CoA + NAD+ <=> 3-Methylbutanoyl-CoA + CO2 + NADH + H+ (R01651, EC 1.2.1.25). Catalysed by 2-oxoisovalerate dehydrogenase E1 component subunit alpha: NY08_1995, NY08_4087; 2-oxoisovalerate dehydrogenase E1 component subunit beta: NY08_1994, NY08_4086; dihydrolipoyl dehydrogenase: NY08_4084, NY08_4633; 2-oxoisovalerate dehydrogenase E2 component (dihydrolipoyl transacylase): NY08_1993, NY08_4085; 2-oxoisovalerate dehydrogenase E1 component: NY08_1992.
L-Alanine <=> Pyruvate. L-Alanine + Glyoxylate <=> Pyruvate + Glycine (R00369, EC 2.6.1.-). Catalysed by 2-aminoadipate transaminase: NY08_1748, NY08_429.
2-(2'-Methylthio)ethylmalic acid <=> 3-(2'-Methylthio)ethylmalic acid (R08620, EC 4.2.1.170). Catalysed by 3-isopropylmalate/(R)-2-methylmalate dehydratase large subunit: NY08_1491, NY08_3461.
Links 2-Oxo-5-methylthiopentanoic acid and Homomethionine. 2-Oxo-5-methylthiopentanoic acid + L-Amino acid <=> Homomethionine + 2-Oxo acid (R08622, EC 2.6.1.-). Catalysed by branched-chain amino acid aminotransferase: NY08_3825, NY08_640.
2-(3'-Methylthio)propylmalic acid <=> 3-(3'-Methylthio)propylmalic acid (R08624, EC 4.2.1.170). Catalysed by 3-isopropylmalate/(R)-2-methylmalate dehydratase large subunit: NY08_1491, NY08_3461.
Links 2-Oxo-6-methylthiohexanoic acid and Dihomomethionine. 2-Oxo-6-methylthiohexanoic acid + L-Amino acid <=> Dihomomethionine + 2-Oxo acid (R08626, EC 2.6.1.-). Catalysed by branched-chain amino acid aminotransferase: NY08_3825, NY08_640.
2-(4'-Methylthio)butylmalic acid <=> 3-(4'-Methylthio)butylmalic acid (R08628, EC 4.2.1.170). Catalysed by 3-isopropylmalate/(R)-2-methylmalate dehydratase large subunit: NY08_1491, NY08_3461.
2-(5'-Methylthio)pentylmalic acid <=> 3-(5'-Methylthio)pentylmalic acid (R08634, EC 4.2.1.170). Catalysed by 3-isopropylmalate/(R)-2-methylmalate dehydratase large subunit: NY08_1491, NY08_3461.
2-(6'-Methylthio)hexylmalic acid <=> 3-(6'-Methylthio)hexylmalic acid (R08641, EC 4.2.1.170). Catalysed by 3-isopropylmalate/(R)-2-methylmalate dehydratase large subunit: NY08_1491, NY08_3461.
2-(7'-Methylthio)heptylmalic acid <=> 3-(7'-Methylthio)heptylmalic acid (R08645, EC 4.2.1.170). Catalysed by 3-isopropylmalate/(R)-2-methylmalate dehydratase large subunit: NY08_1491, NY08_3461.

This pathway is 2-Oxocarboxylic acid metabolism - Rhodococcus sp. B7740.
KEGG pathway rhb01210
Class: Pathway map

Modules complete in this genome
Valine/isoleucine biosynthesis, pyruvate => valine / 2-oxobutanoate => isoleucine (M00019)
Ornithine biosynthesis, glutamate => ornithine (M00028)
Citrate cycle, first carbon oxidation, oxaloacetate => 2-oxoglutarate (M00010)
Citrate cycle, second carbon oxidation, 2-oxoglutarate => oxaloacetate (M00011)
Leucine biosynthesis, 2-oxoisovalerate => 2-oxoisocaproate (M00432)
Pyruvate oxidation, pyruvate => acetyl-CoA (M00307)
